Reactions with no subsystem in an organism or community that the file does not name (part 41 of 106)
Subsystem of modelKMX_SOD (edkerk/pcSecYeastSpecies), a genome-scale metabolic model of an organism or community that the file does not name. It holds 17127 reactions and 738 genes.

8619. r_KLMA_70050_SP_degradation
   27 ATP + 27 H2O + KLMA 70050 sp -> 27 H+ + 27 ADP + 27 phosphate + 2 L-glycine + L-glutamate + L-alanine + 2 L-arginine + L-cysteine + L-methionine + 5 L-leucine + 4 L-valine + L-lysine + L-histidine + 2 L-phenylalanine  (cytoplasm)

8620. r_KLMA_70077_subunit_degradation
   1146 ATP + 1146 H2O + KLMA 70077 subunit -> 1146 H+ + 1146 ADP + 1146 phosphate + 47 L-glycine + 70 L-serine + 56 L-glutamate + 27 L-glutamine + 48 L-aspartate + 43 L-alanine + 51 L-asparagine + 33 L-arginine + 48 L-threonine + 12 L-cysteine + 17 L-tryptophan + 24 L-methionine + 78 L-leucine + 61 L-valine + 56 L-isoleucine + 74 L-lysine + 53 L-proline + 19 L-histidine + 34 L-phenylalanine + 32 L-tyrosine  (cytoplasm)

8621. r_KLMA_70086_SP_degradation
   27 ATP + 27 H2O + KLMA 70086 sp -> 27 H+ + 27 ADP + 27 phosphate + 5 L-glycine + 3 L-serine + L-alanine + L-methionine + L-leucine + 5 L-valine + 2 L-isoleucine + 2 L-lysine + L-tyrosine  (cytoplasm)

8622. r_KLMA_70104_SP_degradation
   31 ATP + 31 H2O + KLMA 70104 sp -> 31 H+ + 31 ADP + 31 phosphate + L-serine + L-glutamine + 5 L-alanine + L-arginine + 2 L-threonine + L-methionine + 7 L-leucine + L-isoleucine + L-lysine + L-proline + 3 L-phenylalanine  (cytoplasm)

8623. r_KLMA_70152_SP_degradation
   27 ATP + 27 H2O + KLMA 70152 sp -> 27 H+ + 27 ADP + 27 phosphate + 3 L-glycine + 4 L-serine + L-glutamine + 2 L-alanine + 2 L-threonine + L-cysteine + L-methionine + 2 L-leucine + 2 L-valine + 2 L-isoleucine + L-histidine  (cytoplasm)

8624. r_KLMA_70175_subunit_degradation
   1116 ATP + 1116 H2O + KLMA 70175 subunit -> 1116 H+ + 1116 ADP + 1116 phosphate + 64 L-glycine + 76 L-serine + 51 L-glutamate + 33 L-glutamine + 41 L-aspartate + 66 L-alanine + 49 L-asparagine + 31 L-arginine + 50 L-threonine + 7 L-cysteine + 8 L-tryptophan + 7 L-methionine + 85 L-leucine + 68 L-valine + 61 L-isoleucine + 57 L-lysine + 35 L-proline + 14 L-histidine + 28 L-phenylalanine + 29 L-tyrosine  (cytoplasm)

8625. r_KLMA_70184_subunit_degradation
   560 ATP + 560 H2O + KLMA 70184 subunit -> 560 H+ + 560 ADP + 560 phosphate + 40 L-glycine + 37 L-serine + 16 L-glutamate + 13 L-glutamine + 27 L-aspartate + 31 L-alanine + 22 L-asparagine + 15 L-arginine + 34 L-threonine + 5 L-cysteine + 3 L-tryptophan + 11 L-methionine + 44 L-leucine + 22 L-valine + 30 L-isoleucine + 23 L-lysine + 23 L-proline + 10 L-histidine + 18 L-phenylalanine + 8 L-tyrosine  (cytoplasm)

8626. r_KLMA_70185_SP_degradation
   27 ATP + 27 H2O + KLMA 70185 sp -> 27 H+ + 27 ADP + 27 phosphate + L-glycine + L-serine + L-aspartate + L-asparagine + 2 L-threonine + L-cysteine + L-methionine + 2 L-leucine + 3 L-valine + 3 L-isoleucine + 2 L-phenylalanine + 3 L-tyrosine  (cytoplasm)

8627. r_KLMA_70191_SP_degradation
   27 ATP + 27 H2O + KLMA 70191 sp -> 27 H+ + 27 ADP + 27 phosphate + L-glycine + 5 L-serine + 2 L-glutamine + 3 L-asparagine + L-methionine + 2 L-leucine + 2 L-lysine + 4 L-proline + L-phenylalanine  (cytoplasm)

8628. r_KLMA_70199_SP_degradation
   27 ATP + 27 H2O + KLMA 70199 sp -> 27 H+ + 27 ADP + 27 phosphate + 2 L-serine + 2 L-aspartate + 3 L-alanine + 2 L-threonine + L-cysteine + L-tryptophan + L-methionine + 5 L-leucine + L-valine + L-isoleucine + L-histidine + L-tyrosine  (cytoplasm)

8629. r_KLMA_70202_SP_degradation
   27 ATP + 27 H2O + KLMA 70202 sp -> 27 H+ + 27 ADP + 27 phosphate + 2 L-glycine + 3 L-serine + L-glutamine + 2 L-alanine + L-asparagine + L-arginine + 3 L-threonine + L-methionine + L-leucine + 3 L-valine + 2 L-isoleucine + L-phenylalanine  (cytoplasm)

8630. r_KLMA_70216_SP_degradation
   27 ATP + 27 H2O + KLMA 70216 sp -> 27 H+ + 27 ADP + 27 phosphate + L-glycine + 2 L-serine + L-glutamate + 2 L-glutamine + L-aspartate + 3 L-alanine + L-methionine + L-leucine + L-valine + L-isoleucine + 2 L-proline + 4 L-phenylalanine + L-tyrosine  (cytoplasm)

8631. r_KLMA_70223_SP_degradation
   27 ATP + 27 H2O + KLMA 70223 sp -> 27 H+ + 27 ADP + 27 phosphate + 3 L-glycine + L-aspartate + 2 L-alanine + L-threonine + L-cysteine + L-methionine + 4 L-leucine + 5 L-valine + L-isoleucine + L-lysine + L-phenylalanine  (cytoplasm)

8632. r_KLMA_70251_SP_degradation
   28 ATP + 28 H2O + KLMA 70251 sp -> 28 H+ + 28 ADP + 28 phosphate + 2 L-glycine + 2 L-aspartate + L-alanine + 2 L-asparagine + L-threonine + L-methionine + 2 L-leucine + 2 L-valine + L-isoleucine + 4 L-lysine + 2 L-proline + 2 L-phenylalanine  (cytoplasm)

8633. r_KLMA_70261_subunit_degradation
   683 ATP + 683 H2O + KLMA 70261 subunit -> 683 H+ + 683 ADP + 683 phosphate + 38 L-glycine + 46 L-serine + 39 L-glutamate + 18 L-glutamine + 21 L-aspartate + 28 L-alanine + 28 L-asparagine + 23 L-arginine + 33 L-threonine + 8 L-cysteine + 15 L-tryptophan + 9 L-methionine + 42 L-leucine + 37 L-valine + 38 L-isoleucine + 23 L-lysine + 24 L-proline + 12 L-histidine + 24 L-phenylalanine + 21 L-tyrosine  (cytoplasm)

8634. r_KLMA_70262_SP_degradation
   27 ATP + 27 H2O + KLMA 70262 sp -> 27 H+ + 27 ADP + 27 phosphate + L-glycine + 3 L-serine + L-glutamate + L-aspartate + 3 L-asparagine + L-tryptophan + L-methionine + 2 L-leucine + L-valine + 2 L-isoleucine + L-lysine + 2 L-proline + L-histidine + L-tyrosine  (cytoplasm)

8635. r_KLMA_70286_subunit_degradation
   721 ATP + 721 H2O + KLMA 70286 subunit -> 721 H+ + 721 ADP + 721 phosphate + 48 L-glycine + 25 L-serine + 42 L-glutamate + 15 L-glutamine + 39 L-aspartate + 32 L-alanine + 22 L-asparagine + 19 L-arginine + 36 L-threonine + 3 L-cysteine + 12 L-tryptophan + 15 L-methionine + 49 L-leucine + 19 L-valine + 34 L-isoleucine + 41 L-lysine + 35 L-proline + 13 L-histidine + 29 L-phenylalanine + 28 L-tyrosine  (cytoplasm)

8636. r_KLMA_70289_SP_degradation
   27 ATP + 27 H2O + KLMA 70289 sp -> 27 H+ + 27 ADP + 27 phosphate + 2 L-glycine + L-serine + 2 L-glutamate + 2 L-alanine + 3 L-threonine + L-cysteine + L-tryptophan + L-methionine + 2 L-leucine + 2 L-valine + 2 L-isoleucine + L-phenylalanine + L-tyrosine  (cytoplasm)

8637. r_KLMA_70295_SP_degradation
   27 ATP + 27 H2O + KLMA 70295 sp -> 27 H+ + 27 ADP + 27 phosphate + L-glycine + 2 L-serine + 3 L-glutamate + 6 L-glutamine + L-asparagine + L-methionine + 2 L-leucine + 2 L-lysine + L-proline + L-histidine + L-phenylalanine  (cytoplasm)

8638. r_KLMA_70307_subunit_degradation
   478 ATP + 478 H2O + KLMA 70307 subunit -> 478 H+ + 478 ADP + 478 phosphate + 15 L-glycine + 22 L-serine + 24 L-glutamate + 10 L-glutamine + 24 L-aspartate + 16 L-alanine + 10 L-asparagine + 24 L-arginine + 34 L-threonine + 3 L-cysteine + 11 L-tryptophan + 8 L-methionine + 36 L-leucine + 17 L-valine + 22 L-isoleucine + 38 L-lysine + 17 L-proline + 11 L-histidine + 16 L-phenylalanine + 11 L-tyrosine  (cytoplasm)

8639. r_KLMA_70313_SP_degradation
   27 ATP + 27 H2O + KLMA 70313 sp -> 27 H+ + 27 ADP + 27 phosphate + 3 L-glycine + L-serine + 3 L-alanine + 2 L-asparagine + L-threonine + L-methionine + L-leucine + 5 L-valine + 2 L-lysine + 2 L-proline  (cytoplasm)

8640. r_KLMA_70339_subunit_degradation
   612 ATP + 612 H2O + KLMA 70339 subunit -> 612 H+ + 612 ADP + 612 phosphate + 28 L-glycine + 34 L-serine + 37 L-glutamate + 14 L-glutamine + 32 L-aspartate + 17 L-alanine + 21 L-asparagine + 25 L-arginine + 23 L-threonine + 7 L-cysteine + 9 L-tryptophan + 9 L-methionine + 44 L-leucine + 37 L-valine + 28 L-isoleucine + 38 L-lysine + 18 L-proline + 14 L-histidine + 22 L-phenylalanine + 15 L-tyrosine  (cytoplasm)

8641. r_KLMA_70359_subunit_degradation
   1264 ATP + 1264 H2O + KLMA 70359 subunit -> 1264 H+ + 1264 ADP + 1264 phosphate + 77 L-glycine + 49 L-serine + 64 L-glutamate + 33 L-glutamine + 51 L-aspartate + 84 L-alanine + 40 L-asparagine + 40 L-arginine + 57 L-threonine + 12 L-cysteine + 2 L-tryptophan + 19 L-methionine + 82 L-leucine + 78 L-valine + 78 L-isoleucine + 84 L-lysine + 50 L-proline + 21 L-histidine + 27 L-phenylalanine + 26 L-tyrosine  (cytoplasm)

8642. r_KLMA_70377_SP_degradation
   27 ATP + 27 H2O + KLMA 70377 sp -> 27 H+ + 27 ADP + 27 phosphate + 4 L-glycine + L-serine + L-glutamate + L-alanine + 2 L-asparagine + 3 L-arginine + 2 L-threonine + L-methionine + 2 L-leucine + 2 L-lysine + L-proline + L-phenylalanine  (cytoplasm)

8643. r_KLMA_70424_subunit_degradation
   733 ATP + 733 H2O + KLMA 70424 subunit -> 733 H+ + 733 ADP + 733 phosphate + 36 L-glycine + 47 L-serine + 24 L-glutamate + 20 L-glutamine + 24 L-aspartate + 42 L-alanine + 20 L-asparagine + 23 L-arginine + 32 L-threonine + 6 L-cysteine + 7 L-tryptophan + 12 L-methionine + 70 L-leucine + 42 L-valine + 32 L-isoleucine + 24 L-lysine + 18 L-proline + 20 L-histidine + 43 L-phenylalanine + 23 L-tyrosine  (cytoplasm)

8644. r_KLMA_70426_subunit_degradation
   1212 ATP + 1212 H2O + KLMA 70426 subunit -> 1212 H+ + 1212 ADP + 1212 phosphate + 79 L-glycine + 68 L-serine + 46 L-glutamate + 38 L-glutamine + 42 L-aspartate + 97 L-alanine + 42 L-asparagine + 48 L-arginine + 53 L-threonine + 7 L-cysteine + 10 L-tryptophan + 13 L-methionine + 79 L-leucine + 76 L-valine + 47 L-isoleucine + 56 L-lysine + 40 L-proline + 21 L-histidine + 45 L-phenylalanine + 27 L-tyrosine  (cytoplasm)

8645. r_KLMA_70427_SP_degradation
   27 ATP + 27 H2O + KLMA 70427 sp -> 27 H+ + 27 ADP + 27 phosphate + 2 L-asparagine + 5 L-arginine + 2 L-threonine + L-methionine + 3 L-leucine + 3 L-valine + L-isoleucine + L-proline + 2 L-phenylalanine + L-tyrosine  (cytoplasm)

8646. r_KLMA_70429_subunit_degradation
   743 ATP + 743 H2O + KLMA 70429 subunit -> 743 H+ + 743 ADP + 743 phosphate + 37 L-glycine + 56 L-serine + 37 L-glutamate + 31 L-glutamine + 34 L-aspartate + 43 L-alanine + 21 L-asparagine + 22 L-arginine + 31 L-threonine + 8 L-cysteine + 12 L-tryptophan + 14 L-methionine + 45 L-leucine + 35 L-valine + 27 L-isoleucine + 42 L-lysine + 19 L-proline + 15 L-histidine + 26 L-phenylalanine + 18 L-tyrosine  (cytoplasm)

8647. r_KLMA_70443_subunit_degradation
   686 ATP + 686 H2O + KLMA 70443 subunit -> 686 H+ + 686 ADP + 686 phosphate + 35 L-glycine + 26 L-serine + 29 L-glutamate + 14 L-glutamine + 36 L-aspartate + 44 L-alanine + 26 L-asparagine + 26 L-arginine + 35 L-threonine + 6 L-cysteine + 5 L-tryptophan + 14 L-methionine + 49 L-leucine + 41 L-valine + 30 L-isoleucine + 38 L-lysine + 22 L-proline + 13 L-histidine + 19 L-phenylalanine + 21 L-tyrosine  (cytoplasm)

8648. r_KLMA_70444_subunit_degradation
   616 ATP + 616 H2O + KLMA 70444 subunit -> 616 H+ + 616 ADP + 616 phosphate + 37 L-glycine + 43 L-serine + 29 L-glutamate + 16 L-glutamine + 21 L-aspartate + 25 L-alanine + 25 L-asparagine + 20 L-arginine + 23 L-threonine + 6 L-cysteine + 6 L-tryptophan + 16 L-methionine + 53 L-leucine + 29 L-valine + 26 L-isoleucine + 27 L-lysine + 26 L-proline + 16 L-histidine + 14 L-phenylalanine + 17 L-tyrosine  (cytoplasm)

8649. r_KLMA_70448_subunit_degradation
   585 ATP + 585 H2O + KLMA 70448 subunit -> 585 H+ + 585 ADP + 585 phosphate + 17 L-glycine + 35 L-serine + 30 L-glutamate + 16 L-glutamine + 27 L-aspartate + 22 L-alanine + 27 L-asparagine + 27 L-arginine + 21 L-threonine + 8 L-cysteine + 4 L-tryptophan + 17 L-methionine + 38 L-leucine + 30 L-valine + 28 L-isoleucine + 45 L-lysine + 19 L-proline + 4 L-histidine + 19 L-phenylalanine + 17 L-tyrosine  (cytoplasm)

8650. r_KLMA_70456_SP_degradation
   26 ATP + 26 H2O + KLMA 70456 sp -> 26 H+ + 26 ADP + 26 phosphate + L-serine + 3 L-alanine + L-asparagine + L-threonine + L-cysteine + L-tryptophan + L-methionine + 3 L-leucine + 2 L-valine + 2 L-lysine + 4 L-phenylalanine  (cytoplasm)

8651. r_KLMA_70459_SP_degradation
   27 ATP + 27 H2O + KLMA 70459 sp -> 27 H+ + 27 ADP + 27 phosphate + 2 L-serine + 3 L-glutamate + 2 L-aspartate + L-arginine + 2 L-threonine + 2 L-methionine + L-leucine + L-valine + 2 L-isoleucine + 4 L-lysine + L-proline  (cytoplasm)

8652. r_KLMA_80005_SP_degradation
   27 ATP + 27 H2O + KLMA 80005 sp -> 27 H+ + 27 ADP + 27 phosphate + 3 L-glycine + L-serine + L-aspartate + 3 L-alanine + L-arginine + L-cysteine + L-tryptophan + L-methionine + 2 L-leucine + 2 L-valine + L-isoleucine + 2 L-lysine + L-proline + L-phenylalanine  (cytoplasm)

8653. r_KLMA_80015_SP_degradation
   27 ATP + 27 H2O + KLMA 80015 sp -> 27 H+ + 27 ADP + 27 phosphate + L-glycine + L-serine + L-glutamate + 2 L-aspartate + L-asparagine + 2 L-arginine + 2 L-threonine + L-methionine + 4 L-leucine + 2 L-valine + 2 L-lysine + L-histidine + L-phenylalanine  (cytoplasm)

8654. r_KLMA_80028_subunit_degradation
   627 ATP + 627 H2O + KLMA 80028 subunit -> 627 H+ + 627 ADP + 627 phosphate + 39 L-glycine + 35 L-serine + 36 L-glutamate + 23 L-glutamine + 16 L-aspartate + 46 L-alanine + 27 L-asparagine + 16 L-arginine + 23 L-threonine + 4 L-cysteine + 2 L-tryptophan + 12 L-methionine + 45 L-leucine + 36 L-valine + 31 L-isoleucine + 34 L-lysine + 20 L-proline + 14 L-histidine + 19 L-phenylalanine + 6 L-tyrosine  (cytoplasm)

8655. r_KLMA_80037_SP_degradation
   27 ATP + 27 H2O + KLMA 80037 sp -> 27 H+ + 27 ADP + 27 phosphate + L-glycine + 4 L-serine + 3 L-alanine + 2 L-asparagine + L-arginine + 2 L-threonine + L-methionine + L-valine + 5 L-lysine + L-proline  (cytoplasm)

8656. r_KLMA_80045_SP_degradation
   27 ATP + 27 H2O + KLMA 80045 sp -> 27 H+ + 27 ADP + 27 phosphate + 2 L-glycine + L-asparagine + L-arginine + 2 L-tryptophan + L-methionine + 7 L-leucine + 2 L-valine + L-isoleucine + L-lysine + 2 L-phenylalanine + L-tyrosine  (cytoplasm)

8657. r_KLMA_80049_SP_degradation
   27 ATP + 27 H2O + KLMA 80049 sp -> 27 H+ + 27 ADP + 27 phosphate + L-serine + 2 L-glutamate + 2 L-aspartate + L-alanine + 2 L-arginine + L-methionine + 2 L-leucine + 2 L-valine + L-isoleucine + 3 L-lysine + 2 L-proline + L-histidine + L-phenylalanine  (cytoplasm)

8658. r_KLMA_80062_SP_degradation
   27 ATP + 27 H2O + KLMA 80062 sp -> 27 H+ + 27 ADP + 27 phosphate + L-glycine + 3 L-serine + 7 L-arginine + 6 L-threonine + L-methionine + L-leucine + 2 L-isoleucine  (cytoplasm)

8659. r_KLMA_80063_SP_degradation
   27 ATP + 27 H2O + KLMA 80063 sp -> 27 H+ + 27 ADP + 27 phosphate + 2 L-glycine + 2 L-aspartate + L-alanine + 2 L-asparagine + L-threonine + L-methionine + 2 L-leucine + 2 L-valine + L-isoleucine + 4 L-lysine + 2 L-proline + L-phenylalanine  (cytoplasm)

8660. r_KLMA_80064_SP_degradation
   27 ATP + 27 H2O + KLMA 80064 sp -> 27 H+ + 27 ADP + 27 phosphate + L-glycine + 2 L-serine + L-alanine + 4 L-arginine + L-threonine + 2 L-methionine + 2 L-leucine + 3 L-valine + 2 L-isoleucine + L-phenylalanine + 2 L-tyrosine  (cytoplasm)

8661. r_KLMA_80071_SP_degradation
   27 ATP + 27 H2O + KLMA 80071 sp -> 27 H+ + 27 ADP + 27 phosphate + L-glycine + L-glutamine + 2 L-aspartate + 2 L-asparagine + L-arginine + 2 L-threonine + L-methionine + L-valine + L-isoleucine + 2 L-proline + 3 L-histidine + 2 L-phenylalanine + 2 L-tyrosine  (cytoplasm)

8662. r_KLMA_80074_SP_degradation
   27 ATP + 27 H2O + KLMA 80074 sp -> 27 H+ + 27 ADP + 27 phosphate + 8 L-serine + 4 L-glutamate + L-aspartate + L-alanine + L-arginine + L-methionine + L-leucine + 2 L-valine + L-lysine + L-phenylalanine  (cytoplasm)

8663. r_KLMA_80106_SP_degradation
   27 ATP + 27 H2O + KLMA 80106 sp -> 27 H+ + 27 ADP + 27 phosphate + 4 L-glycine + 2 L-glutamine + L-aspartate + L-arginine + 3 L-threonine + L-cysteine + L-methionine + 2 L-leucine + L-valine + L-isoleucine + L-lysine + L-proline + L-histidine + L-phenylalanine  (cytoplasm)

8664. r_KLMA_80122_SP_degradation
   27 ATP + 27 H2O + KLMA 80122 sp -> 27 H+ + 27 ADP + 27 phosphate + 3 L-glycine + L-serine + L-glutamine + L-aspartate + L-cysteine + L-methionine + 4 L-leucine + 2 L-valine + 2 L-isoleucine + L-proline + 3 L-phenylalanine + L-tyrosine  (cytoplasm)

8665. r_KLMA_80123_SP_degradation
   27 ATP + 27 H2O + KLMA 80123 sp -> 27 H+ + 27 ADP + 27 phosphate + L-glycine + 2 L-serine + 2 L-glutamate + 4 L-alanine + 2 L-asparagine + 3 L-arginine + L-threonine + 2 L-methionine + L-leucine + 2 L-valine + L-tyrosine  (cytoplasm)

8666. r_KLMA_80130_subunit_degradation
   479 ATP + 479 H2O + KLMA 80130 subunit -> 479 H+ + 479 ADP + 479 phosphate + 31 L-glycine + 21 L-serine + 25 L-glutamate + 14 L-glutamine + 21 L-aspartate + 34 L-alanine + 14 L-asparagine + 19 L-arginine + 24 L-threonine + 4 L-cysteine + L-tryptophan + 5 L-methionine + 34 L-leucine + 33 L-valine + 24 L-isoleucine + 25 L-lysine + 16 L-proline + 5 L-histidine + 9 L-phenylalanine + 11 L-tyrosine  (cytoplasm)

8667. r_KLMA_80139_subunit_degradation
   469 ATP + 469 H2O + KLMA 80139 subunit -> 469 H+ + 469 ADP + 469 phosphate + 32 L-glycine + 26 L-serine + 22 L-glutamate + 9 L-glutamine + 18 L-aspartate + 31 L-alanine + 22 L-asparagine + 13 L-arginine + 20 L-threonine + L-cysteine + 2 L-tryptophan + 9 L-methionine + 29 L-leucine + 31 L-valine + 27 L-isoleucine + 29 L-lysine + 13 L-proline + 7 L-histidine + 13 L-phenylalanine + 8 L-tyrosine  (cytoplasm)

8668. r_KLMA_80151_SP_degradation
   35 ATP + 35 H2O + KLMA 80151 sp -> 35 H+ + 35 ADP + 35 phosphate + L-glycine + 3 L-serine + L-glutamate + L-alanine + L-arginine + L-threonine + 2 L-methionine + 9 L-leucine + 2 L-valine + L-isoleucine + L-lysine + 4 L-phenylalanine  (cytoplasm)

8669. r_KLMA_80159_subunit_degradation
   195 ATP + 195 H2O + KLMA 80159 subunit -> 195 H+ + 195 ADP + 195 phosphate + 10 L-glycine + 14 L-serine + 8 L-glutamate + 10 L-glutamine + 6 L-aspartate + 18 L-alanine + 3 L-asparagine + 9 L-arginine + 5 L-threonine + 6 L-tryptophan + 3 L-methionine + 12 L-leucine + 10 L-valine + 8 L-isoleucine + 12 L-lysine + 9 L-proline + L-histidine + 2 L-phenylalanine + 5 L-tyrosine  (cytoplasm)

8670. r_KLMA_80185_SP_degradation
   27 ATP + 27 H2O + KLMA 80185 sp -> 27 H+ + 27 ADP + 27 phosphate + 4 L-serine + 6 L-alanine + L-arginine + 2 L-threonine + L-methionine + 3 L-leucine + 2 L-valine + L-isoleucine + L-tyrosine  (cytoplasm)

8671. r_KLMA_80197_SP_degradation
   27 ATP + 27 H2O + KLMA 80197 sp -> 27 H+ + 27 ADP + 27 phosphate + 3 L-serine + 4 L-glutamate + 2 L-glutamine + L-aspartate + L-alanine + L-asparagine + L-tryptophan + 2 L-methionine + 2 L-isoleucine + 2 L-proline + L-phenylalanine + L-tyrosine  (cytoplasm)

8672. r_KLMA_80204_SP_degradation
   27 ATP + 27 H2O + KLMA 80204 sp -> 27 H+ + 27 ADP + 27 phosphate + L-glycine + 2 L-serine + L-glutamate + 2 L-alanine + L-cysteine + L-tryptophan + L-methionine + 3 L-leucine + 2 L-valine + 3 L-isoleucine + L-lysine + 3 L-phenylalanine  (cytoplasm)

8673. r_KLMA_80221_subunit_degradation
   353 ATP + 353 H2O + KLMA 80221 subunit -> 353 H+ + 353 ADP + 353 phosphate + 20 L-glycine + 21 L-serine + 14 L-glutamate + 11 L-glutamine + 18 L-aspartate + 20 L-alanine + 9 L-asparagine + 13 L-arginine + 9 L-threonine + 5 L-cysteine + L-tryptophan + 4 L-methionine + 25 L-leucine + 29 L-valine + 16 L-isoleucine + 19 L-lysine + 13 L-proline + 7 L-histidine + 12 L-phenylalanine + 7 L-tyrosine  (cytoplasm)

8674. r_KLMA_80225_SP_degradation
   27 ATP + 27 H2O + KLMA 80225 sp -> 27 H+ + 27 ADP + 27 phosphate + 2 L-glycine + 2 L-aspartate + L-alanine + 2 L-asparagine + L-threonine + L-methionine + 2 L-leucine + 2 L-valine + L-isoleucine + 4 L-lysine + 2 L-proline + L-phenylalanine  (cytoplasm)

8675. r_KLMA_80229_SP_degradation
   27 ATP + 27 H2O + KLMA 80229 sp -> 27 H+ + 27 ADP + 27 phosphate + L-glycine + 4 L-serine + L-glutamate + 2 L-glutamine + 2 L-alanine + L-asparagine + 2 L-threonine + L-methionine + 2 L-leucine + 2 L-valine + 2 L-lysine + L-phenylalanine  (cytoplasm)

8676. r_KLMA_80233_subunit_degradation
   941 ATP + 941 H2O + KLMA 80233 subunit -> 941 H+ + 941 ADP + 941 phosphate + 48 L-glycine + 75 L-serine + 26 L-glutamate + 17 L-glutamine + 31 L-aspartate + 40 L-alanine + 41 L-asparagine + 25 L-arginine + 37 L-threonine + 5 L-cysteine + 5 L-tryptophan + 21 L-methionine + 77 L-leucine + 45 L-valine + 57 L-isoleucine + 45 L-lysine + 36 L-proline + 10 L-histidine + 57 L-phenylalanine + 27 L-tyrosine  (cytoplasm)

8677. r_KLMA_80276_SP_degradation
   27 ATP + 27 H2O + KLMA 80276 sp -> 27 H+ + 27 ADP + 27 phosphate + 2 L-glycine + 2 L-serine + L-glutamate + 2 L-alanine + L-asparagine + L-arginine + 3 L-threonine + L-methionine + 2 L-leucine + L-isoleucine + 2 L-proline + L-histidine + L-phenylalanine + L-tyrosine  (cytoplasm)

8678. r_KLMA_80292_SP_degradation
   27 ATP + 27 H2O + KLMA 80292 sp -> 27 H+ + 27 ADP + 27 phosphate + L-serine + L-glutamate + L-glutamine + L-alanine + L-arginine + L-threonine + L-methionine + L-leucine + L-valine + L-isoleucine + 10 L-lysine + L-phenylalanine  (cytoplasm)

8679. r_KLMA_80296_subunit_degradation
   291 ATP + 291 H2O + KLMA 80296 subunit -> 291 H+ + 291 ADP + 291 phosphate + 15 L-glycine + 12 L-serine + 21 L-glutamate + 7 L-glutamine + 13 L-aspartate + 12 L-alanine + 11 L-asparagine + 13 L-arginine + 14 L-threonine + 3 L-cysteine + 2 L-tryptophan + 8 L-methionine + 25 L-leucine + 15 L-valine + 14 L-isoleucine + 15 L-lysine + 12 L-proline + L-histidine + 8 L-phenylalanine + 4 L-tyrosine  (cytoplasm)

8680. r_KLMA_80322_SP_degradation
   27 ATP + 27 H2O + KLMA 80322 sp -> 27 H+ + 27 ADP + 27 phosphate + 2 L-serine + L-glutamate + 3 L-glutamine + L-arginine + L-methionine + 2 L-leucine + 3 L-isoleucine + 3 L-lysine + 3 L-proline + L-histidine + L-phenylalanine  (cytoplasm)

8681. r_KLMA_80336_subunit_degradation
   716 ATP + 716 H2O + KLMA 80336 subunit -> 716 H+ + 716 ADP + 716 phosphate + 29 L-glycine + 52 L-serine + 38 L-glutamate + 23 L-glutamine + 36 L-aspartate + 24 L-alanine + 30 L-asparagine + 24 L-arginine + 25 L-threonine + 11 L-cysteine + 9 L-tryptophan + 15 L-methionine + 57 L-leucine + 31 L-valine + 32 L-isoleucine + 40 L-lysine + 22 L-proline + 13 L-histidine + 17 L-phenylalanine + 24 L-tyrosine  (cytoplasm)

8682. r_KLMA_80375_subunit_degradation
   700 ATP + 700 H2O + KLMA 80375 subunit -> 700 H+ + 700 ADP + 700 phosphate + 21 L-glycine + 38 L-serine + 32 L-glutamate + 21 L-glutamine + 38 L-aspartate + 20 L-alanine + 44 L-asparagine + 22 L-arginine + 28 L-threonine + 6 L-cysteine + 3 L-tryptophan + 10 L-methionine + 71 L-leucine + 25 L-valine + 36 L-isoleucine + 46 L-lysine + 23 L-proline + 13 L-histidine + 21 L-phenylalanine + 22 L-tyrosine  (cytoplasm)

8683. r_KLMA_80379_SP_degradation
   27 ATP + 27 H2O + KLMA 80379 sp -> 27 H+ + 27 ADP + 27 phosphate + L-serine + 3 L-glutamate + 2 L-glutamine + 3 L-aspartate + 2 L-alanine + L-asparagine + L-arginine + L-threonine + L-methionine + 3 L-valine + L-lysine + 2 L-proline  (cytoplasm)

8684. r_KLMA_80395_subunit_degradation
   549 ATP + 549 H2O + KLMA 80395 subunit -> 549 H+ + 549 ADP + 549 phosphate + 37 L-glycine + 20 L-serine + 26 L-glutamate + 17 L-glutamine + 22 L-aspartate + 32 L-alanine + 25 L-asparagine + 15 L-arginine + 19 L-threonine + 5 L-cysteine + L-tryptophan + 4 L-methionine + 43 L-leucine + 31 L-valine + 33 L-isoleucine + 37 L-lysine + 17 L-proline + 10 L-histidine + 18 L-phenylalanine + 12 L-tyrosine  (cytoplasm)

8685. r_KLMA_80408_subunit_degradation
   330 ATP + 330 H2O + KLMA 80408 subunit -> 330 H+ + 330 ADP + 330 phosphate + 12 L-glycine + 12 L-serine + 13 L-glutamate + 14 L-glutamine + 13 L-aspartate + 17 L-alanine + 12 L-asparagine + 18 L-arginine + 12 L-threonine + 14 L-cysteine + 4 L-tryptophan + 10 L-methionine + 24 L-leucine + 8 L-valine + 17 L-isoleucine + 20 L-lysine + 15 L-proline + 3 L-histidine + 5 L-phenylalanine + 12 L-tyrosine  (cytoplasm)

8686. r_KLMA_80415_SP_degradation
   27 ATP + 27 H2O + KLMA 80415 sp -> 27 H+ + 27 ADP + 27 phosphate + L-glycine + L-serine + L-glutamate + 2 L-aspartate + L-alanine + L-asparagine + L-arginine + L-tryptophan + L-methionine + 2 L-leucine + 4 L-valine + L-isoleucine + 2 L-lysine + L-phenylalanine + L-tyrosine  (cytoplasm)

8687. r_KLMA_90002_SP_degradation
   27 ATP + 27 H2O + KLMA 90002 sp -> 27 H+ + 27 ADP + 27 phosphate + L-glycine + L-serine + L-aspartate + 2 L-asparagine + L-threonine + 3 L-methionine + 2 L-leucine + L-valine + 2 L-isoleucine + 2 L-proline + 2 L-phenylalanine + 3 L-tyrosine  (cytoplasm)

8688. r_KLMA_90003_SP_degradation
   27 ATP + 27 H2O + KLMA 90003 sp -> 27 H+ + 27 ADP + 27 phosphate + 4 L-serine + L-aspartate + 3 L-asparagine + L-arginine + 2 L-methionine + 2 L-leucine + L-valine + 2 L-isoleucine + L-lysine + L-proline + L-phenylalanine + 2 L-tyrosine  (cytoplasm)

8689. r_KLMA_90009_SP_degradation
   27 ATP + 27 H2O + KLMA 90009 sp -> 27 H+ + 27 ADP + 27 phosphate + L-glycine + 2 L-glutamine + L-alanine + L-asparagine + L-threonine + L-methionine + 4 L-leucine + 3 L-valine + 2 L-proline + 3 L-phenylalanine + 2 L-tyrosine  (cytoplasm)

8690. r_KLMA_90010_SP_degradation
   27 ATP + 27 H2O + KLMA 90010 sp -> 27 H+ + 27 ADP + 27 phosphate + L-glycine + L-serine + L-glutamate + L-glutamine + L-aspartate + L-asparagine + L-arginine + L-threonine + 2 L-methionine + 4 L-leucine + L-valine + 2 L-isoleucine + L-proline + 3 L-phenylalanine  (cytoplasm)

8691. r_KLMA_90011_SP_degradation
   27 ATP + 27 H2O + KLMA 90011 sp -> 27 H+ + 27 ADP + 27 phosphate + 2 L-serine + L-glutamate + 2 L-glutamine + L-alanine + L-arginine + L-threonine + L-methionine + 2 L-leucine + L-valine + L-lysine + 3 L-proline + 3 L-histidine + 2 L-phenylalanine  (cytoplasm)

8692. r_KLMA_90012_SP_degradation
   27 ATP + 27 H2O + KLMA 90012 sp -> 27 H+ + 27 ADP + 27 phosphate + 4 L-glycine + L-serine + L-glutamine + 3 L-alanine + L-threonine + L-methionine + 4 L-leucine + L-valine + 3 L-isoleucine + L-lysine + L-tyrosine  (cytoplasm)

8693. sec_SRC_complex_formation
   KLMA_20093_folding + KLMA_30417_folding -> sec_SRC_complex  (endoplasmic reticulum membrane)

8694. sec_SPC_complex_formation
   KLMA_60158_folding + KLMA_80067_folding + KLMA_10618_folding + KLMA_70049_folding -> sec_SPC_complex  (endoplasmic reticulum membrane)

8695. sec_Get1_Get2_complex_formation
   KLMA_50145_folding + KLMA_30483_folding -> sec_Get1_Get2_complex  (endoplasmic reticulum membrane)

8696. sec_Bst1p_complex_formation
   KLMA_60296_folding -> sec_Bst1p_complex  (endoplasmic reticulum membrane)

8697. sec_Per1p_complex_formation
   KLMA_10094_folding -> sec_Per1p_complex  (endoplasmic reticulum membrane)

8698. sec_Pmt2p_Pmt5p_Pmt1p_Pmt6p_Pmt4p_Pmt3p_complex_formation
   KLMA_20657_folding + KLMA_30233_folding + KLMA_40486_folding + KLMA_40257_folding -> sec_Pmt2p_Pmt5p_Pmt1p_Pmt6p_Pmt4p_Pmt3p_complex  (endoplasmic reticulum membrane)

8699. sec_Cwh41p_complex_formation
   KLMA_20048_folding -> sec_Cwh41p_complex  (endoplasmic reticulum membrane)

8700. KLMA_10049_DSB_PDI_II_PDI1_ERV2_Ero1p_complex Formation of folding complex with Kar2ATP and disulfide bond formation
   PDI-ox + KLMA_10049_Kar2ATPcplx -> PDI + KLMA_10049_DSB  (endoplasmic reticulum)

8701. KLMA 10049 DSB M9 GPImisfoldII
   KLMA_10049_DSB_M9_misf_G3 -> KLMA_10049_DSB_M9_misf_G4  (endoplasmic reticulum)

8702. KLMA_10049_DSB_M9_Survaliancecplx formation of misfoled protein_Yos9p_Hrd3p_Hrd1p_Usa1p_Der1p
   KLMA_10049_DSB_M9_misf_G4 -> KLMA_10049_DSB_M9_misf_G5  (endoplasmic reticulum)

8703. KLMA_10049_degradation_misfolding_c
   KLMA 10049 misfolding -> KLMA 10049 subunit  (cytoplasm)

8704. r_KLMA_10049_subunit_degradation
   647 ATP + 647 H2O + KLMA 10049 subunit -> 647 H+ + 647 ADP + 647 phosphate + 24 L-glycine + 14 L-serine + 61 L-glutamate + 18 L-glutamine + 39 L-aspartate + 46 L-alanine + 19 L-asparagine + 11 L-arginine + 16 L-threonine + 6 L-cysteine + 4 L-tryptophan + 4 L-methionine + 37 L-leucine + 35 L-valine + 27 L-isoleucine + 44 L-lysine + 31 L-proline + 12 L-histidine + 26 L-phenylalanine + 25 L-tyrosine  (cytoplasm)

8705. KLMA 10049 DSB M8 GLNG Golgi N linked glycosylation I sec Och1p complex
   GDP-alpha-D-mannose[Golgi] + KLMA 10049 DSB M8[Golgi] -> GDP[Golgi] + KLMA 10049 DSB M8 GNG G1[Golgi]  (Golgi)

8706. KLMA 10049 DSB M8 GLNG Golgi N linked glycosylation II sec MPOLI complex
   GDP-alpha-D-mannose[Golgi] + KLMA 10049 DSB M8 GNG G1[Golgi] -> GDP[Golgi] + KLMA 10049 DSB M8 GNG G2[Golgi]  (Golgi)

8707. KLMA 10049 DSB M8 GLNG Golgi N linked glycosylation III sec MPoLII complex
   7.8 GDP-alpha-D-mannose[Golgi] + KLMA 10049 DSB M8 GNG G2[Golgi] -> 7.8 GDP[Golgi] + KLMA 10049 DSB M8 GNG G3[Golgi]  (Golgi)

8708. KLMA 10049 DSB M8 GLNG Golgi N linked glycosylation II sec Mnn1p Mnn2p Mnn5p complex
   GDP-alpha-D-mannose[Golgi] + KLMA 10049 DSB M8 GNG G3[Golgi] -> GDP[Golgi] + KLMA 10049 DSB M8 GNG G4[Golgi]  (Golgi)

8709. KLMA_10049_DSB_M8_GNG_G4 Mature
   KLMA 10049 DSB M8 GNG G4[Golgi] -> KLMA 10049 DSB M8 GNG G4 mature[Golgi]  (Golgi)

8710. KLMA_10049_DSB_M8_GNG_G4_mature_GLER3_final demand
   KLMA_10049_mature -> KLMA_10049_folding  (endoplasmic reticulum)

8711. sec_Pdi1p_complex_formation
   KLMA_10049_folding -> sec_Pdi1p_complex  (endoplasmic reticulum)

8712. sec_Mnl1p_Pdi1p_complex_formation
   KLMA_10049_folding + KLMA_40481_folding -> sec_Mnl1p_Pdi1p_complex  (endoplasmic reticulum)

8713. KLMA_10094_ERAD2B
   KLMA_10094_misf -> KLMA_10094_misf_G1  (endoplasmic reticulum)

8714. KLMA_10094_ER no real function3
   KLMA_10094_misf_G1 -> KLMA_10094_misf_G2  (endoplasmic reticulum)

8715. KLMA_10094_ER no real function4
   KLMA_10094_misf_G2 -> KLMA_10094_misf_G3  (endoplasmic reticulum)

8716. KLMA 10094 GPImisfoldII
   KLMA_10094_misf_G3 -> KLMA_10094_misf_G4  (endoplasmic reticulum)

8717. KLMA 10094 sec Cue1p Ubc6p Ubc7p Hrd1p Hrd3p Der1p complex
   KLMA_10094_misf_G4 -> KLMA_10094_misf_G5  (endoplasmic reticulum)

8718. KLMA_10094_ERADM2_sec_Cue1p_Ubc6p_Ubc7p_Doa10p_complex
   KLMA_10094_misf_G4 -> KLMA_10094_misf_G5  (endoplasmic reticulum)

8719. KLMA 10094 ERAD sec Dsk2p Rad23p Uba1p complex
   KLMA 10094 misf G6 -> KLMA 10094 misfolding  (cytoplasm)

8720. KLMA_10094_degradation_misfolding_c
   KLMA 10094 misfolding -> KLMA 10094 subunit  (cytoplasm)

8721. r_KLMA_10094_subunit_degradation
   419 ATP + 419 H2O + KLMA 10094 subunit -> 419 H+ + 419 ADP + 419 phosphate + 14 L-glycine + 20 L-serine + 10 L-glutamate + 11 L-glutamine + 22 L-aspartate + 17 L-alanine + 12 L-asparagine + 15 L-arginine + 14 L-threonine + 10 L-cysteine + 5 L-tryptophan + 8 L-methionine + 40 L-leucine + 20 L-valine + 22 L-isoleucine + 15 L-lysine + 9 L-proline + 13 L-histidine + 32 L-phenylalanine + 15 L-tyrosine  (cytoplasm)

8722. KLMA_10094_cycle_accumulation
   KLMA_10094_misf -> KLMA_10094_misf2  (endoplasmic reticulum)

8723. KLMA_10094 Mature
   KLMA_10094[Golgi] -> KLMA 10094 mature[Golgi]  (Golgi)

8724. KLMA_10371_ERAD2B
   KLMA_10371_misf -> KLMA_10371_misf_G1  (endoplasmic reticulum)

8725. KLMA_10371_ER no real function3
   KLMA_10371_misf_G1 -> KLMA_10371_misf_G2  (endoplasmic reticulum)

8726. KLMA_10371_ER no real function4
   KLMA_10371_misf_G2 -> KLMA_10371_misf_G3  (endoplasmic reticulum)

8727. KLMA 10371 GPImisfoldII
   KLMA_10371_misf_G3 -> KLMA_10371_misf_G4  (endoplasmic reticulum)

8728. KLMA_10371_Survaliancecplx formation of misfoled protein_Yos9p_Hrd3p_Hrd1p_Usa1p_Der1p
   KLMA_10371_misf_G4 -> KLMA_10371_misf_G5  (endoplasmic reticulum)

8729. KLMA 10371 ERAD sec Dsk2p Rad23p Uba1p complex
   KLMA 10371 misf G6 -> KLMA 10371 misfolding  (cytoplasm)

8730. KLMA_10371_degradation_misfolding_c
   KLMA 10371 misfolding -> KLMA 10371 subunit  (cytoplasm)

8731. r_KLMA_10371_subunit_degradation
   504 ATP + 504 H2O + KLMA 10371 subunit -> 504 H+ + 504 ADP + 504 phosphate + 17 L-glycine + 35 L-serine + 22 L-glutamate + 16 L-glutamine + 19 L-aspartate + 21 L-alanine + 16 L-asparagine + 16 L-arginine + 16 L-threonine + 2 L-cysteine + 3 L-tryptophan + 6 L-methionine + 38 L-leucine + 30 L-valine + 24 L-isoleucine + 32 L-lysine + 21 L-proline + 13 L-histidine + 21 L-phenylalanine + 21 L-tyrosine  (cytoplasm)

8732. KLMA_10371_cycle_accumulation
   KLMA_10371_misf -> KLMA_10371_misf2  (endoplasmic reticulum)

8733. KLMA_10371 Mature
   KLMA_10371[Golgi] -> KLMA 10371 mature[Golgi]  (Golgi)

8734. KLMA 10371 mature transportFromGolgiToOthercompartment
   KLMA 10371 mature[Golgi] -> KLMA 10371 folding[Golgi]  (Golgi)

8735. KLMA_10441_ERAD2B
   KLMA_10441_misf -> KLMA_10441_misf_G1  (endoplasmic reticulum)

8736. KLMA_10441_ER no real function3
   KLMA_10441_misf_G1 -> KLMA_10441_misf_G2  (endoplasmic reticulum)

8737. KLMA_10441_ER no real function4
   KLMA_10441_misf_G2 -> KLMA_10441_misf_G3  (endoplasmic reticulum)

8738. KLMA 10441 GPImisfoldII
   KLMA_10441_misf_G3 -> KLMA_10441_misf_G4  (endoplasmic reticulum)

8739. KLMA_10441_Survaliancecplx formation of misfoled protein_Yos9p_Hrd3p_Hrd1p_Usa1p_Der1p
   KLMA_10441_misf_G4 -> KLMA_10441_misf_G5  (endoplasmic reticulum)

8740. KLMA 10441 ERAD sec Dsk2p Rad23p Uba1p complex
   KLMA 10441 misf G6 -> KLMA 10441 misfolding  (cytoplasm)

8741. KLMA_10441_degradation_misfolding_c
   KLMA 10441 misfolding -> KLMA 10441 subunit  (cytoplasm)

8742. r_KLMA_10441_subunit_degradation
   209 ATP + 209 H2O + KLMA 10441 subunit -> 209 H+ + 209 ADP + 209 phosphate + 6 L-glycine + 6 L-serine + 7 L-glutamate + 9 L-glutamine + 5 L-aspartate + 8 L-alanine + 3 L-asparagine + 7 L-arginine + 7 L-threonine + 2 L-cysteine + 4 L-tryptophan + 5 L-methionine + 21 L-leucine + 10 L-valine + 12 L-isoleucine + 11 L-lysine + 7 L-proline + 3 L-histidine + 18 L-phenylalanine + 11 L-tyrosine  (cytoplasm)

8743. KLMA_10441_cycle_accumulation
   KLMA_10441_misf -> KLMA_10441_misf2  (endoplasmic reticulum)

8744. KLMA_10441 Mature
   KLMA_10441[Golgi] -> KLMA 10441 mature[Golgi]  (Golgi)

8745. KLMA_10448_ERAD2B
   KLMA_10448_misf -> KLMA_10448_misf_G1  (endoplasmic reticulum)

8746. KLMA_10448_ER no real function3
   KLMA_10448_misf_G1 -> KLMA_10448_misf_G2  (endoplasmic reticulum)

8747. KLMA_10448_ER no real function4
   KLMA_10448_misf_G2 -> KLMA_10448_misf_G3  (endoplasmic reticulum)

8748. KLMA 10448 GPImisfoldII
   KLMA_10448_misf_G3 -> KLMA_10448_misf_G4  (endoplasmic reticulum)

8749. KLMA_10448_Survaliancecplx formation of misfoled protein_Yos9p_Hrd3p_Hrd1p_Usa1p_Der1p
   KLMA_10448_misf_G4 -> KLMA_10448_misf_G5  (endoplasmic reticulum)

8750. KLMA 10448 ERAD sec Dsk2p Rad23p Uba1p complex
   KLMA 10448 misf G6 -> KLMA 10448 misfolding  (cytoplasm)

8751. KLMA_10448_degradation_misfolding_c
   KLMA 10448 misfolding -> KLMA 10448 subunit  (cytoplasm)

8752. r_KLMA_10448_subunit_degradation
   252 ATP + 252 H2O + KLMA 10448 subunit -> 252 H+ + 252 ADP + 252 phosphate + 13 L-glycine + 20 L-serine + 12 L-glutamate + 12 L-glutamine + 10 L-aspartate + 10 L-alanine + 7 L-asparagine + 12 L-arginine + 9 L-threonine + 3 L-cysteine + 3 L-tryptophan + 6 L-methionine + 14 L-leucine + 17 L-valine + 11 L-isoleucine + 14 L-lysine + 2 L-proline + 4 L-histidine + 9 L-phenylalanine + 7 L-tyrosine  (cytoplasm)

8753. KLMA_10448_cycle_accumulation
   KLMA_10448_misf -> KLMA_10448_misf2  (endoplasmic reticulum)

8754. KLMA_10448 Mature
   KLMA_10448[Golgi] -> KLMA 10448 mature[Golgi]  (Golgi)

8755. KLMA 10478 M9 ERAD2B
   KLMA_10478_M9_misf -> KLMA_10478_M9_misf_G1  (endoplasmic reticulum)

8756. KLMA 10478 M9 GPImisfoldII
   KLMA_10478_M9_misf_G3 -> KLMA_10478_M9_misf_G4  (endoplasmic reticulum)

8757. KLMA 10478 M9 sec Cue1p Ubc6p Ubc7p Hrd1p Hrd3p Der1p complex
   KLMA_10478_M9_misf_G4 -> KLMA_10478_M9_misf_G5  (endoplasmic reticulum)

8758. KLMA 10478 M9 ERADM2 sec Cue1p Ubc6p Ubc7p Doa10p complex
   KLMA_10478_M9_misf_G4 -> KLMA_10478_M9_misf_G5  (endoplasmic reticulum)

8759. KLMA_10478_degradation_misfolding_c
   KLMA 10478 misfolding -> KLMA 10478 subunit  (cytoplasm)

8760. r_KLMA_10478_subunit_degradation
   793 ATP + 793 H2O + KLMA 10478 subunit -> 793 H+ + 793 ADP + 793 phosphate + 29 L-glycine + 62 L-serine + 48 L-glutamate + 13 L-glutamine + 33 L-aspartate + 33 L-alanine + 32 L-asparagine + 21 L-arginine + 40 L-threonine + 8 L-cysteine + 8 L-tryptophan + 13 L-methionine + 67 L-leucine + 31 L-valine + 33 L-isoleucine + 40 L-lysine + 37 L-proline + 14 L-histidine + 30 L-phenylalanine + 19 L-tyrosine  (cytoplasm)

8761. KLMA 10478 M9 cycle accumulation
   KLMA_10478_M9_misf -> KLMA_10478_M9_misf2  (endoplasmic reticulum)

8762. KLMA 10478 M8 GLNG Golgi N linked glycosylation I sec Och1p complex
   2 GDP-alpha-D-mannose[Golgi] + KLMA 10478 M8[Golgi] -> 2 GDP[Golgi] + KLMA 10478 M8 GNG G1[Golgi]  (Golgi)

8763. KLMA 10478 M8 GLNG Golgi N linked glycosylation II sec MPOLI complex
   2 GDP-alpha-D-mannose[Golgi] + KLMA 10478 M8 GNG G1[Golgi] -> 2 GDP[Golgi] + KLMA 10478 M8 GNG G2[Golgi]  (Golgi)

8764. KLMA 10478 M8 GLNG Golgi N linked glycosylation III sec MPoLII complex
   15.6 GDP-alpha-D-mannose[Golgi] + KLMA 10478 M8 GNG G2[Golgi] -> 15.6 GDP[Golgi] + KLMA 10478 M8 GNG G3[Golgi]  (Golgi)

8765. KLMA 10478 M8 GLNG Golgi N linked glycosylation II sec Mnn1p Mnn2p Mnn5p complex
   2 GDP-alpha-D-mannose[Golgi] + KLMA 10478 M8 GNG G3[Golgi] -> 2 GDP[Golgi] + KLMA 10478 M8 GNG G4[Golgi]  (Golgi)

8766. KLMA_10478_M8_GNG_G4 Mature
   KLMA 10478 M8 GNG G4[Golgi] -> KLMA 10478 M8 GNG G4 mature[Golgi]  (Golgi)

8767. KLMA_10478_M8_GNG_G4_mature_GLER3_final demand
   KLMA_10478_mature -> KLMA_10478_folding  (endoplasmic reticulum)

8768. KLMA 10548 OG M1 M9 ERAD2B
   KLMA_10548_OG_M1_M9_misf -> KLMA_10548_OG_M1_M9_misf_G1  (endoplasmic reticulum)

8769. KLMA 10548 OG M1 M9 GPImisfoldII
   KLMA_10548_OG_M1_M9_misf_G3 -> KLMA_10548_OG_M1_M9_misf_G4  (endoplasmic reticulum)

8770. KLMA_10548_OG_M1_M9_Survaliancecplx formation of misfoled protein_Yos9p_Hrd3p_Hrd1p_Usa1p_Der1p
   KLMA_10548_OG_M1_M9_misf_G4 -> KLMA_10548_OG_M1_M9_misf_G5  (endoplasmic reticulum)

8771. KLMA_10548_degradation_misfolding_c
   KLMA 10548 misfolding -> KLMA 10548 subunit  (cytoplasm)

8772. r_KLMA_10548_subunit_degradation
   1245 ATP + 1245 H2O + KLMA 10548 subunit -> 1245 H+ + 1245 ADP + 1245 phosphate + 46 L-glycine + 69 L-serine + 54 L-glutamate + 24 L-glutamine + 56 L-aspartate + 50 L-alanine + 33 L-asparagine + 33 L-arginine + 74 L-threonine + 8 L-cysteine + 26 L-tryptophan + 25 L-methionine + 102 L-leucine + 69 L-valine + 83 L-isoleucine + 33 L-lysine + 43 L-proline + 27 L-histidine + 58 L-phenylalanine + 46 L-tyrosine  (cytoplasm)

8773. KLMA 10548 OG M1 M9 cycle accumulation
   KLMA_10548_OG_M1_M9_misf -> KLMA_10548_OG_M1_M9_misf2  (endoplasmic reticulum)

8774. KLMA 10548 OG M1 M8 GLNG Golgi N linked glycosylation I sec Och1p complex
   3 GDP-alpha-D-mannose[Golgi] + KLMA 10548 OG M1 M8[Golgi] -> 3 GDP[Golgi] + KLMA 10548 OG M1 M8 GNG G1[Golgi]  (Golgi)